# Biosynthesis of amino acids - Thiothrix winogradskyi
KEGG pathway twn01230
Organism: Thiothrix winogradskyi (Prokaryotes > Bacteria > other Gammaproteobacteria > Thiothrix)
The steps and any description are KEGG's general ones. This genome's genes are matched to them by orthology.
Class: Pathway map

This map presents a modular architecture of the biosynthesis pathways of twenty amino acids, which may be viewed as consisting of the core part and its extensions. The core part is the KEGG module for conversion of three-carbon compounds from glyceraldehyde-3P to pyruvate, together with the pathways around serine and glycine. This KEGG module is the most conserved one in the KEGG MODULE database and is found in almost all the completely sequenced genomes. The extensions are the pathways containing the reaction modules RM001, RM033, RM032, and RM002 for biosynthesis of branched-chain amino acids (left) and basic amino acids (bottom), and the pathways for biosynthesis of histidine and aromatic amino acids (top right). It is interesting to note that the so-called essential amino acids that cannot be synthesized in human and other organisms generally appear in these extensions. Furthermore, the bottom extension of basic amino acids appears to be most divergent containing multiple pathways for lysine biosynthesis and multiple gene sets for arginine biosynthesis.

[Valine/isoleucine biosynthesis, pyruvate => valine / 2-oxobutanoate => isoleucine (module M00019, complete in this genome)]
1. Pyruvate => (S)-2-Acetolactate. (S)-2-Acetolactate + CO2 <=> 2 Pyruvate (R00226, EC 2.2.1.6). Catalysed by acetolactate synthase I/II/III large subunit: ilvB (L2Y54_12930), L2Y54_18130; acetolactate synthase I/III small subunit: ilvN (L2Y54_12935).
2. (S)-2-Acetolactate <=> 3-Hydroxy-3-methyl-2-oxobutanoic acid (R05071, EC 1.1.1.86). Catalysed by ketol-acid reductoisomerase: ilvC (L2Y54_12940).
3. 3-Hydroxy-3-methyl-2-oxobutanoic acid => (R)-2,3-Dihydroxy-3-methylbutanoate. (R)-2,3-Dihydroxy-3-methylbutanoate + NADP+ <=> 3-Hydroxy-3-methyl-2-oxobutanoic acid + NADPH + H+ (R04440, EC 1.1.1.86). Catalysed by ketol-acid reductoisomerase: ilvC.
- Alternative to steps 2-3: (S)-2-Acetolactate => (R)-2,3-Dihydroxy-3-methylbutanoate. (R)-2,3-Dihydroxy-3-methylbutanoate + NADP+ <=> (S)-2-Acetolactate + NADPH + H+ (R04439, EC 1.1.1.86). Catalysed by ketol-acid reductoisomerase: ilvC.
4. (R)-2,3-Dihydroxy-3-methylbutanoate => 3-Methyl-2-oxobutanoic acid. (R)-2,3-Dihydroxy-3-methylbutanoate <=> 3-Methyl-2-oxobutanoic acid + H2O (R04441, EC 4.2.1.9). Catalysed by dihydroxy-acid dehydratase: ilvD (L2Y54_03205).
5. 3-Methyl-2-oxobutanoic acid <=> L-Valine. L-Valine + 2-Oxoglutarate <=> 3-Methyl-2-oxobutanoic acid + L-Glutamate (R01214, EC 2.6.1.42). Catalysed by branched-chain amino acid aminotransferase: L2Y54_04985.
6. New starting compound: 2-Oxobutanoate => (S)-2-Aceto-2-hydroxybutanoate. Pyruvate + 2-Oxobutanoate <=> (S)-2-Aceto-2-hydroxybutanoate + CO2 (R08648, EC 2.2.1.6). Catalysed by acetolactate synthase I/II/III large subunit: ilvB, L2Y54_18130; acetolactate synthase I/III small subunit: ilvN.
7. (S)-2-Aceto-2-hydroxybutanoate <=> (R)-3-Hydroxy-3-methyl-2-oxopentanoate (R05069, EC 1.1.1.86). Catalysed by ketol-acid reductoisomerase: ilvC.
8. (R)-3-Hydroxy-3-methyl-2-oxopentanoate => (R)-2,3-Dihydroxy-3-methylpentanoate. (R)-2,3-Dihydroxy-3-methylpentanoate + NADP+ <=> (R)-3-Hydroxy-3-methyl-2-oxopentanoate + NADPH + H+ (R05068, EC 1.1.1.86). Catalysed by ketol-acid reductoisomerase: ilvC.
9. (R)-2,3-Dihydroxy-3-methylpentanoate => (S)-3-Methyl-2-oxopentanoic acid. (R)-2,3-Dihydroxy-3-methylpentanoate <=> (S)-3-Methyl-2-oxopentanoic acid + H2O (R05070, EC 4.2.1.9). Catalysed by dihydroxy-acid dehydratase: ilvD.
10. (S)-3-Methyl-2-oxopentanoic acid <=> L-Isoleucine. L-Isoleucine + 2-Oxoglutarate <=> (S)-3-Methyl-2-oxopentanoic acid + L-Glutamate (R02199, EC 2.6.1.42). Catalysed by branched-chain amino acid aminotransferase: L2Y54_04985.

[Lysine biosynthesis, succinyl-DAP pathway, aspartate => lysine (module M00016, complete in this genome)]
1. L-Aspartate => 4-Phospho-L-aspartate. ATP + L-Aspartate <=> ADP + 4-Phospho-L-aspartate (R00480, EC 2.7.2.4). Catalysed by aspartate kinase: L2Y54_15225.
2. 4-Phospho-L-aspartate => L-Aspartate 4-semialdehyde. L-Aspartate 4-semialdehyde + Orthophosphate + NADP+ <=> 4-Phospho-L-aspartate + NADPH + H+ (R02291, EC 1.2.1.11). Catalysed by aspartate-semialdehyde dehydrogenase: asd (L2Y54_03005), L2Y54_11330.
3. L-Aspartate 4-semialdehyde => (2S,4S)-4-Hydroxy-2,3,4,5-tetrahydrodipicolinate. L-Aspartate 4-semialdehyde + Pyruvate <=> (2S,4S)-4-Hydroxy-2,3,4,5-tetrahydrodipicolinate + H2O (R10147, EC 4.3.3.7). Catalysed by 4-hydroxy-tetrahydrodipicolinate synthase: dapA (L2Y54_21420).
4. (2S,4S)-4-Hydroxy-2,3,4,5-tetrahydrodipicolinate => 2,3,4,5-Tetrahydrodipicolinate. 2,3,4,5-Tetrahydrodipicolinate + NAD+ + H2O <=> (2S,4S)-4-Hydroxy-2,3,4,5-tetrahydrodipicolinate + NADH + H+ (R04198, EC 1.17.1.8). Catalysed by 4-hydroxy-tetrahydrodipicolinate reductase: dapB (L2Y54_17040). Alternatively: 2,3,4,5-Tetrahydrodipicolinate + NADP+ + H2O <=> (2S,4S)-4-Hydroxy-2,3,4,5-tetrahydrodipicolinate + NADPH + H+ (R04199, EC 1.17.1.8). Catalysed by 4-hydroxy-tetrahydrodipicolinate reductase: dapB.
5. 2,3,4,5-Tetrahydrodipicolinate => N-Succinyl-2-L-amino-6-oxoheptanedioate. Succinyl-CoA + 2,3,4,5-Tetrahydrodipicolinate + H2O <=> CoA + N-Succinyl-2-L-amino-6-oxoheptanedioate (R04365, EC 2.3.1.117). Catalysed by 2,3,4,5-tetrahydropyridine-2,6-dicarboxylate N-succinyltransferase: dapD (L2Y54_19530).
6. N-Succinyl-2-L-amino-6-oxoheptanedioate => N-Succinyl-LL-2,6-diaminoheptanedioate. N-Succinyl-LL-2,6-diaminoheptanedioate + 2-Oxoglutarate <=> N-Succinyl-2-L-amino-6-oxoheptanedioate + L-Glutamate (R04475, EC 2.6.1.17). Catalysed by acetylornithine/N-succinyldiaminopimelate aminotransferase: L2Y54_00080; N-succinyldiaminopimelate aminotransferase: dapC (L2Y54_19535).
7. N-Succinyl-LL-2,6-diaminoheptanedioate => LL-2,6-Diaminoheptanedioate. N-Succinyl-LL-2,6-diaminoheptanedioate + H2O <=> Succinate + LL-2,6-Diaminoheptanedioate (R02734, EC 3.5.1.18). Catalysed by succinyl-diaminopimelate desuccinylase: dapE (L2Y54_14990).
8. LL-2,6-Diaminoheptanedioate <=> meso-2,6-Diaminoheptanedioate (R02735, EC 5.1.1.7). Catalysed by diaminopimelate epimerase: dapF (L2Y54_03855).
9. meso-2,6-Diaminoheptanedioate => L-Lysine. meso-2,6-Diaminoheptanedioate <=> L-Lysine + CO2 (R00451, EC 4.1.1.20). Catalysed by diaminopimelate decarboxylase: lysA (L2Y54_07125).

[Histidine biosynthesis, PRPP => histidine (module M00026, complete in this genome)]
1. 5-Phospho-alpha-D-ribose 1-diphosphate => 1-(5-Phospho-D-ribosyl)-ATP. 1-(5-Phospho-D-ribosyl)-ATP + Diphosphate <=> ATP + 5-Phospho-alpha-D-ribose 1-diphosphate (R01071, EC 2.4.2.17). Catalysed by ATP phosphoribosyltransferase: hisG (L2Y54_18150); ATP phosphoribosyltransferase regulatory subunit: L2Y54_15740.
2. 1-(5-Phospho-D-ribosyl)-ATP => Phosphoribosyl-AMP. 1-(5-Phospho-D-ribosyl)-ATP + H2O <=> Phosphoribosyl-AMP + Diphosphate (R04035, EC 3.6.1.31). Catalysed by phosphoribosyl-ATP pyrophosphohydrolase: L2Y54_02050.
3. Phosphoribosyl-AMP => 5-(5-Phospho-D-ribosylaminoformimino)-1-(5-phosphoribosyl)-imidazole-4-carboxamide. Phosphoribosyl-AMP + H2O <=> 5-(5-Phospho-D-ribosylaminoformimino)-1-(5-phosphoribosyl)-imidazole-4-carboxamide (R04037, EC 3.5.4.19). Catalysed by phosphoribosyl-AMP cyclohydrolase: hisI (L2Y54_05210).
4. 5-(5-Phospho-D-ribosylaminoformimino)-1-(5-phosphoribosyl)-imidazole-4-carboxamide <=> N-(5'-Phospho-D-1'-ribulosylformimino)-5-amino-1-(5''-phospho-D-ribosyl)-4-imidazolecarboxamide (R04640, EC 5.3.1.16). Catalysed by phosphoribosylformimino-5-aminoimidazole carboxamide ribotide isomerase: hisA (L2Y54_02025).
5. N-(5'-Phospho-D-1'-ribulosylformimino)-5-amino-1-(5''-phospho-D-ribosyl)-4-imidazolecarboxamide => D-erythro-1-(Imidazol-4-yl)glycerol 3-phosphate. N-(5'-Phospho-D-1'-ribulosylformimino)-5-amino-1-(5''-phospho-D-ribosyl)-4-imidazolecarboxamide + L-Glutamine <=> D-erythro-1-(Imidazol-4-yl)glycerol 3-phosphate + 1-(5'-Phosphoribosyl)-5-amino-4-imidazolecarboxamide + L-Glutamate (R04558, EC 4.3.2.10). Catalysed by imidazole glycerol-phosphate synthase subunit HisF: hisF (L2Y54_02040); imidazole glycerol-phosphate synthase subunit HisH: hisH (L2Y54_04205).
6. D-erythro-1-(Imidazol-4-yl)glycerol 3-phosphate => 3-(Imidazol-4-yl)-2-oxopropyl phosphate. D-erythro-1-(Imidazol-4-yl)glycerol 3-phosphate <=> 3-(Imidazol-4-yl)-2-oxopropyl phosphate + H2O (R03457, EC 4.2.1.19). Catalysed by imidazoleglycerol-phosphate dehydratase: hisB (L2Y54_04220).
7. 3-(Imidazol-4-yl)-2-oxopropyl phosphate => L-Histidinol phosphate. L-Histidinol phosphate + 2-Oxoglutarate <=> 3-(Imidazol-4-yl)-2-oxopropyl phosphate + L-Glutamate (R03243, EC 2.6.1.9). Catalysed by histidinol-phosphate aminotransferase: hisC (L2Y54_13200), hisC (L2Y54_19185).
8. L-Histidinol phosphate => L-Histidinol. L-Histidinol phosphate + H2O <=> L-Histidinol + Orthophosphate (R03013, EC 3.1.3.15). Catalysed by histidinol-phosphatase: L2Y54_07730.
9. L-Histidinol => L-Histidinal. L-Histidinol + NAD+ <=> L-Histidinal + NADH + H+ (R03012, EC 1.1.1.23). Catalysed by histidinol dehydrogenase: hisD (L2Y54_18160).
10. L-Histidinal => L-Histidine. L-Histidinal + H2O + NAD+ <=> L-Histidine + NADH + H+ (R01163, EC 1.1.1.23). Catalysed by histidinol dehydrogenase: hisD.

[Shikimate pathway, phosphoenolpyruvate + erythrose-4P => chorismate (module M00022, complete in this genome)]
1. Phosphoenolpyruvate + D-Erythrose 4-phosphate => 2-Dehydro-3-deoxy-D-arabino-heptonate 7-phosphate. Phosphoenolpyruvate + D-Erythrose 4-phosphate + H2O <=> 2-Dehydro-3-deoxy-D-arabino-heptonate 7-phosphate + Orthophosphate (R01826, EC 2.5.1.54). Catalysed by 3-deoxy-7-phosphoheptulonate synthase: aroG (L2Y54_18155).
2. 2-Dehydro-3-deoxy-D-arabino-heptonate 7-phosphate => 3-Dehydroquinate. 2-Dehydro-3-deoxy-D-arabino-heptonate 7-phosphate <=> 3-Dehydroquinate + Orthophosphate (R03083, EC 4.2.3.4). Catalysed by 3-dehydroquinate synthase: aroB (L2Y54_17400).
3. 3-Dehydroquinate => 3-Dehydroshikimate. 3-Dehydroquinate <=> 3-Dehydroshikimate + H2O (R03084, EC 4.2.1.10). Catalysed by 3-dehydroquinate dehydratase II: aroQ (L2Y54_15035).
4. 3-Dehydroshikimate => Shikimate. Shikimate + NADP+ <=> 3-Dehydroshikimate + NADPH + H+ (R02413, EC 1.1.1.25). Catalysed by shikimate dehydrogenase: aroE (L2Y54_13160).
5. Shikimate => Shikimate 3-phosphate. ATP + Shikimate <=> ADP + Shikimate 3-phosphate (R02412, EC 2.7.1.71). Catalysed by shikimate kinase: L2Y54_17395.
6. Shikimate 3-phosphate => 5-O-(1-Carboxyvinyl)-3-phosphoshikimate. Phosphoenolpyruvate + Shikimate 3-phosphate <=> Orthophosphate + 5-O-(1-Carboxyvinyl)-3-phosphoshikimate (R03460, EC 2.5.1.19). Catalysed by 3-phosphoshikimate 1-carboxyvinyltransferase: aroA (L2Y54_13210).
7. 5-O-(1-Carboxyvinyl)-3-phosphoshikimate => Chorismate. 5-O-(1-Carboxyvinyl)-3-phosphoshikimate <=> Chorismate + Orthophosphate (R01714, EC 4.2.3.5). Catalysed by chorismate synthase: aroC (L2Y54_09250).

[Tryptophan biosynthesis, chorismate => tryptophan (module M00023, complete in this genome)]
1. Chorismate => Anthranilate. Chorismate + Ammonia <=> Anthranilate + Pyruvate + H2O (R00985, EC 4.1.3.27). Catalysed by anthranilate synthase component I: trpE (L2Y54_19800); anthranilate synthase component II: L2Y54_19810. Alternatively: Chorismate + L-Glutamine <=> Anthranilate + Pyruvate + L-Glutamate (R00986, EC 4.1.3.27). Catalysed by anthranilate synthase component I: trpE; anthranilate synthase component II: L2Y54_19810.
2. Anthranilate => N-(5-Phospho-D-ribosyl)anthranilate. N-(5-Phospho-D-ribosyl)anthranilate + Diphosphate <=> Anthranilate + 5-Phospho-alpha-D-ribose 1-diphosphate (R01073, EC 2.4.2.18). Catalysed by anthranilate phosphoribosyltransferase: trpD (L2Y54_14930).
3. N-(5-Phospho-D-ribosyl)anthranilate <=> 1-(2-Carboxyphenylamino)-1-deoxy-D-ribulose 5-phosphate (R03509, EC 5.3.1.24). Catalysed by phosphoribosylanthranilate isomerase: L2Y54_10745.
4. 1-(2-Carboxyphenylamino)-1-deoxy-D-ribulose 5-phosphate => Indoleglycerol phosphate. 1-(2-Carboxyphenylamino)-1-deoxy-D-ribulose 5-phosphate <=> Indoleglycerol phosphate + CO2 + H2O (R03508, EC 4.1.1.48). Catalysed by indole-3-glycerol phosphate synthase: trpC (L2Y54_14925).
5. Indoleglycerol phosphate => L-Tryptophan. L-Serine + Indoleglycerol phosphate <=> L-Tryptophan + D-Glyceraldehyde 3-phosphate + H2O (R02722, EC 4.2.1.20). Catalysed by tryptophan synthase alpha chain: trpA (L2Y54_10785); tryptophan synthase beta chain: trpB (L2Y54_10780); tryptophan synthase beta chain: L2Y54_15835.

[Glycolysis, core module involving three-carbon compounds (module M00002, complete in this genome)]
1. Glycerone phosphate <=> D-Glyceraldehyde 3-phosphate. D-Glyceraldehyde 3-phosphate <=> Glycerone phosphate (R01015, EC 5.3.1.1). Catalysed by triosephosphate isomerase (TIM): tpiA (L2Y54_11580).
2. D-Glyceraldehyde 3-phosphate <=> 3-Phospho-D-glyceroyl phosphate. D-Glyceraldehyde 3-phosphate + Orthophosphate + NAD+ <=> 3-Phospho-D-glyceroyl phosphate + NADH + H+ (R01061, EC 1.2.1.12). Catalysed by glyceraldehyde 3-phosphate dehydrogenase (phosphorylating): gap (L2Y54_05925).
3. 3-Phospho-D-glyceroyl phosphate <=> 3-Phospho-D-glycerate. ATP + 3-Phospho-D-glycerate <=> ADP + 3-Phospho-D-glyceroyl phosphate (R01512, EC 2.7.2.3). Catalysed by phosphoglycerate kinase: L2Y54_05930.
4. 3-Phospho-D-glycerate <=> 2-Phospho-D-glycerate. 2-Phospho-D-glycerate <=> 3-Phospho-D-glycerate (R01518, EC 5.4.2.12). Catalysed by 2,3-bisphosphoglycerate-independent phosphoglycerate mutase: gpmI (L2Y54_02070).
5. 2-Phospho-D-glycerate <=> Phosphoenolpyruvate. 2-Phospho-D-glycerate <=> Phosphoenolpyruvate + H2O (R00658, EC 4.2.1.11). Catalysed by enolase 1/2/3: eno (L2Y54_12835).
6. Phosphoenolpyruvate => Pyruvate. ATP + Pyruvate <=> ADP + Phosphoenolpyruvate (R00200, EC 2.7.1.40). Catalysed by pyruvate kinase: pyk (L2Y54_05935), L2Y54_13725.

[Threonine biosynthesis, aspartate => homoserine => threonine (module M00018, complete in this genome)]
1. L-Aspartate => 4-Phospho-L-aspartate. Reaction R00480 (L2Y54_15225), as in step 1 of module M00016.
2. 4-Phospho-L-aspartate => L-Aspartate 4-semialdehyde. Reaction R02291 (asd, L2Y54_11330), as in step 2 of module M00016.
3. L-Aspartate 4-semialdehyde => L-Homoserine. L-Homoserine + NAD+ <=> L-Aspartate 4-semialdehyde + NADH + H+ (R01773, EC 1.1.1.3). Catalysed by homoserine dehydrogenase: L2Y54_17950. Alternatively: L-Homoserine + NADP+ <=> L-Aspartate 4-semialdehyde + NADPH + H+ (R01775, EC 1.1.1.3). Catalysed by homoserine dehydrogenase: L2Y54_17950.
4. L-Homoserine => O-Phospho-L-homoserine. ATP + L-Homoserine <=> ADP + O-Phospho-L-homoserine (R01771, EC 2.7.1.39). Catalysed by homoserine kinase type II: L2Y54_08735.
5. O-Phospho-L-homoserine => L-Threonine. O-Phospho-L-homoserine + H2O <=> L-Threonine + Orthophosphate (R01466, EC 4.2.3.1). Catalysed by threonine synthase: thrC (L2Y54_17945).

[Ornithine biosynthesis, glutamate => ornithine (module M00028, complete in this genome)]
1. L-Glutamate => N-Acetyl-L-glutamate. Acetyl-CoA + L-Glutamate <=> CoA + N-Acetyl-L-glutamate (R00259, EC 2.3.1.1). Catalysed by glutamate N-acetyltransferase / amino-acid N-acetyltransferase: argJ (L2Y54_09135); amino-acid N-acetyltransferase: argA (L2Y54_06295).
2. N-Acetyl-L-glutamate => N-Acetyl-L-glutamate 5-phosphate. ATP + N-Acetyl-L-glutamate <=> ADP + N-Acetyl-L-glutamate 5-phosphate (R02649, EC 2.7.2.8). Catalysed by acetylglutamate kinase: argB (L2Y54_16885).
3. N-Acetyl-L-glutamate 5-phosphate => N-Acetyl-L-glutamate 5-semialdehyde. N-Acetyl-L-glutamate 5-semialdehyde + Orthophosphate + NADP+ <=> N-Acetyl-L-glutamate 5-phosphate + NADPH + H+ (R03443, EC 1.2.1.38). Catalysed by N-acetyl-gamma-glutamyl-phosphate reductase: argC (L2Y54_07750).
4. N-Acetyl-L-glutamate 5-semialdehyde => N-Acetylornithine. N-Acetylornithine + 2-Oxoglutarate <=> N-Acetyl-L-glutamate 5-semialdehyde + L-Glutamate (R02283, EC 2.6.1.11). Catalysed by acetylornithine/N-succinyldiaminopimelate aminotransferase: L2Y54_00080.
5. N-Acetylornithine => L-Ornithine. N-Acetylornithine + L-Glutamate <=> L-Ornithine + N-Acetyl-L-glutamate (R02282, EC 2.3.1.35). Catalysed by glutamate N-acetyltransferase / amino-acid N-acetyltransferase: argJ.

[Pentose phosphate pathway, non-oxidative phase, fructose-6P => ribose-5P (module M00007, complete in this genome)]
1. D-Fructose 6-phosphate + D-Glyceraldehyde 3-phosphate <=> D-Erythrose 4-phosphate + D-Xylulose 5-phosphate (R01067, EC 2.2.1.1). Catalysed by transketolase: tkt (L2Y54_05920).
2. D-Erythrose 4-phosphate + D-Fructose 6-phosphate <=> Sedoheptulose 7-phosphate + D-Glyceraldehyde 3-phosphate. Sedoheptulose 7-phosphate + D-Glyceraldehyde 3-phosphate <=> D-Erythrose 4-phosphate + D-Fructose 6-phosphate (R08575, EC 2.2.1.2). Catalysed by transaldolase: fsa (L2Y54_02980), tal (L2Y54_13660).
3. Sedoheptulose 7-phosphate + D-Glyceraldehyde 3-phosphate <=> D-Ribose 5-phosphate + D-Xylulose 5-phosphate (R01641, EC 2.2.1.1). Catalysed by transketolase: tkt.
4. D-Xylulose 5-phosphate <=> D-Ribulose 5-phosphate. D-Ribulose 5-phosphate <=> D-Xylulose 5-phosphate (R01529, EC 5.1.3.1). Catalysed by ribulose-phosphate 3-epimerase: rpe (L2Y54_17270).
5. D-Ribulose 5-phosphate <=> D-Ribose 5-phosphate. D-Ribose 5-phosphate <=> D-Ribulose 5-phosphate (R01056, EC 5.3.1.6). Catalysed by ribose 5-phosphate isomerase A: rpiA (L2Y54_06975).

[Citrate cycle, first carbon oxidation, oxaloacetate => 2-oxoglutarate (module M00010, complete in this genome)]
1. Oxaloacetate + Acetyl-CoA => Citrate. Citrate + CoA <=> Acetyl-CoA + H2O + Oxaloacetate (R00351, EC 2.3.3.1, 2.3.3.5). Catalysed by citrate synthase: L2Y54_16985; 2-methylcitrate synthase: prpC (L2Y54_14055).
2. Citrate => Isocitrate. Citrate <=> cis-Aconitate + H2O (R01325, EC 4.2.1.3). Catalysed by aconitate hydratase 2 / 2-methylisocitrate dehydratase: acnB (L2Y54_16980). Then: Isocitrate <=> cis-Aconitate + H2O (R01900, EC 4.2.1.3). Catalysed by aconitate hydratase 2 / 2-methylisocitrate dehydratase: acnB. Alternatively: Citrate <=> Isocitrate (R01324, EC 4.2.1.3). Catalysed by aconitate hydratase 2 / 2-methylisocitrate dehydratase: acnB.
3. Isocitrate => 2-Oxoglutarate. Isocitrate + NADP+ <=> Oxalosuccinate + NADPH + H+ (R01899, EC 1.1.1.42). Catalysed by isocitrate dehydrogenase: L2Y54_06290, icd (L2Y54_14610), L2Y54_18995. Then: Oxalosuccinate <=> 2-Oxoglutarate + CO2 (R00268, EC 1.1.1.42). Catalysed by isocitrate dehydrogenase: L2Y54_06290, icd, L2Y54_18995. Alternatively: Isocitrate + NADP+ <=> 2-Oxoglutarate + CO2 + NADPH + H+ (R00267, EC 1.1.1.42). Catalysed by isocitrate dehydrogenase: L2Y54_06290, icd, L2Y54_18995.

[Proline biosynthesis, glutamate => proline (module M00015, complete in this genome)]
1. L-Glutamate => L-Glutamyl 5-phosphate. ATP + L-Glutamate <=> ADP + L-Glutamyl 5-phosphate (R00239, EC 2.7.2.11). Catalysed by glutamate 5-kinase: proB (L2Y54_04965).
2. L-Glutamyl 5-phosphate => L-Glutamate 5-semialdehyde. L-Glutamate 5-semialdehyde + Orthophosphate + NADP+ <=> L-Glutamyl 5-phosphate + NADPH + H+ (R03313, EC 1.2.1.41). Catalysed by glutamate-5-semialdehyde dehydrogenase: L2Y54_17750.
3. L-Glutamate 5-semialdehyde => (S)-1-Pyrroline-5-carboxylate. L-Glutamate 5-semialdehyde <=> (S)-1-Pyrroline-5-carboxylate + H2O (R03314). Non-enzymatic.
4. (S)-1-Pyrroline-5-carboxylate => L-Proline. L-Proline + NADP+ <=> (S)-1-Pyrroline-5-carboxylate + NADPH + H+ (R01251, EC 1.5.1.2). Catalysed by pyrroline-5-carboxylate reductase: proC (L2Y54_05700).

[Arginine biosynthesis, ornithine => arginine (module M00844, complete in this genome)]
1. Carbamoyl phosphate + L-Ornithine => L-Citrulline. Carbamoyl phosphate + L-Ornithine <=> Orthophosphate + L-Citrulline (R01398, EC 2.1.3.3). Catalysed by ornithine carbamoyltransferase: argF (L2Y54_00075).
2. L-Citrulline + L-Aspartate => N-(L-Arginino)succinate. ATP + L-Citrulline + L-Aspartate <=> AMP + Diphosphate + N-(L-Arginino)succinate (R01954, EC 6.3.4.5). Catalysed by argininosuccinate synthase: L2Y54_19365.
3. N-(L-Arginino)succinate => L-Arginine + Fumarate. N-(L-Arginino)succinate <=> Fumarate + L-Arginine (R01086, EC 4.3.2.1). Catalysed by argininosuccinate lyase: argH (L2Y54_00430).

[Methionine biosynthesis, aspartate => homoserine => methionine (module M00017, partly present)]
1. L-Aspartate => 4-Phospho-L-aspartate. Reaction R00480 (L2Y54_15225), as in step 1 of module M00016.
2. 4-Phospho-L-aspartate => L-Aspartate 4-semialdehyde. Reaction R02291 (asd, L2Y54_11330), as in step 2 of module M00016.
3. L-Aspartate 4-semialdehyde => L-Homoserine. Reaction R01773 (L2Y54_17950), as in step 3 of module M00018. Alternatively: Reaction R01775 (L2Y54_17950), as in step 3 of module M00018.
4. L-Homoserine => O-Succinyl-L-homoserine. Succinyl-CoA + L-Homoserine <=> CoA + O-Succinyl-L-homoserine (R01777, EC 2.3.1.46). Catalysed by homoserine O-succinyltransferase/O-acetyltransferase: L2Y54_15150.
5. O-Succinyl-L-homoserine => L-Cystathionine. Reaction R03260. No gene is listed for this step.
6. From the product of step 3: L-Homoserine => O-Phospho-L-homoserine. Reaction R01771 (L2Y54_08735), as in step 4 of module M00018.
7. O-Phospho-L-homoserine => L-Cystathionine. Reaction R13363. No gene is listed for this step.
8. L-Cystathionine => L-Homocysteine. Reaction R01286. No gene is listed for this step.
9. L-Homocysteine => L-Methionine. 5-Methyltetrahydrofolate + L-Homocysteine <=> Tetrahydrofolate + L-Methionine (R00946, EC 2.1.1.13). Catalysed by 5-methyltetrahydrofolate--homocysteine methyltransferase: metH (L2Y54_14100).

[Tyrosine biosynthesis, chorismate => HPP => tyrosine (module M00025, partly present)]
1. Chorismate <=> Prephenate (R01715, EC 5.4.99.5). Catalysed by chorismate mutase / prephenate dehydratase: pheA (L2Y54_18350).
2. Prephenate => 3-(4-Hydroxyphenyl)pyruvate. Prephenate + NAD+ <=> 3-(4-Hydroxyphenyl)pyruvate + CO2 + NADH + H+ (R01728, EC 1.3.1.12). Catalysed by prephenate dehydrogenase: L2Y54_13205.
3. 3-(4-Hydroxyphenyl)pyruvate => L-Tyrosine. L-Tyrosine + 2-Oxoglutarate <=> 3-(4-Hydroxyphenyl)pyruvate + L-Glutamate (R00734, EC 2.6.1.1, 2.6.1.9). Catalysed by aspartate aminotransferase: L2Y54_15600; histidinol-phosphate aminotransferase: hisC.

[Isoleucine biosynthesis, pyruvate => 2-oxobutanoate (module M00535, partly present)]
1. Pyruvate => (R)-2-Methylmalate. Reaction R07399. No gene is listed for this step.
2. (R)-2-Methylmalate => 2-Methylmaleate. (R)-2-Methylmalate <=> 2-Methylmaleate + H2O (R03896, EC 4.2.1.35). Catalysed by 3-isopropylmalate/(R)-2-methylmalate dehydratase large subunit: leuC (L2Y54_11310); 3-isopropylmalate/(R)-2-methylmalate dehydratase small subunit: leuD (L2Y54_11320).
3. 2-Methylmaleate => D-erythro-3-Methylmalate. 2-Methylmaleate + H2O <=> D-erythro-3-Methylmalate (R03898, EC 4.2.1.35). Catalysed by 3-isopropylmalate/(R)-2-methylmalate dehydratase large subunit: leuC; 3-isopropylmalate/(R)-2-methylmalate dehydratase small subunit: leuD.
4. D-erythro-3-Methylmalate => 2-Oxobutanoate. 2-Oxobutanoate + CO2 + NADH + H+ <=> D-erythro-3-Methylmalate + NAD+ (R00994, EC 1.1.1.85). Catalysed by 3-isopropylmalate dehydrogenase: leuB (L2Y54_11325).

[Serine biosynthesis, glycerate-3P => serine (module M00020, partly present)]
1. 3-Phospho-D-glycerate <=> 3-Phosphonooxypyruvate. 3-Phospho-D-glycerate + NAD+ <=> 3-Phosphonooxypyruvate + NADH + H+ (R01513, EC 1.1.1.95). Catalysed by D-3-phosphoglycerate dehydrogenase / 2-oxoglutarate reductase: L2Y54_18355.
2. 3-Phosphonooxypyruvate <=> O-Phospho-L-serine. O-Phospho-L-serine + 2-Oxoglutarate <=> 3-Phosphonooxypyruvate + L-Glutamate (R04173, EC 2.6.1.52). Catalysed by phosphoserine aminotransferase: serC (L2Y54_18360).
3. O-Phospho-L-serine => L-Serine. Reaction R00582. No gene is listed for this step.

[Formaldehyde assimilation, ribulose monophosphate pathway (module M00345, partly present)]
1. D-Ribulose 5-phosphate + Formaldehyde <=> D-arabino-Hex-3-ulose 6-phosphate. Reaction R05338. No gene is listed for this step.
2. D-arabino-Hex-3-ulose 6-phosphate <=> D-Fructose 6-phosphate. Reaction R05339. No gene is listed for this step.
3. D-Fructose 6-phosphate <=> D-Fructose 1,6-bisphosphate. ATP + D-Fructose 6-phosphate <=> ADP + D-Fructose 1,6-bisphosphate (R00756, EC 2.7.1.11). Catalysed by ATP-dependent phosphofructokinase / diphosphate-dependent phosphofructokinase: L2Y54_05810.
4. D-Fructose 1,6-bisphosphate <=> D-Glyceraldehyde 3-phosphate. D-Fructose 1,6-bisphosphate <=> Glycerone phosphate + D-Glyceraldehyde 3-phosphate (R01068, EC 4.1.2.13). Catalysed by fructose-bisphosphate aldolase, class II: fba (L2Y54_05940).

[Further reactions]
- L-Threonine => 2-Oxobutanoate. L-Threonine <=> 2-Oxobutanoate + Ammonia (R00996, EC 4.3.1.19). Catalysed by threonine dehydratase: ilvA (L2Y54_06970).
- L-Methionine => S-Adenosyl-L-methionine. Orthophosphate + Diphosphate + S-Adenosyl-L-methionine <=> ATP + L-Methionine + H2O (R00177, EC 2.5.1.6). Catalysed by S-adenosylmethionine synthetase: metK (L2Y54_05915).
- Prephenate => Phenylpyruvate. Prephenate <=> Phenylpyruvate + H2O + CO2 (R01373, EC 4.2.1.51). Catalysed by chorismate mutase / prephenate dehydratase: pheA.
- Phenylpyruvate => L-Phenylalanine. L-Phenylalanine + 2-Oxoglutarate <=> Phenylpyruvate + L-Glutamate (R00694, EC 2.6.1.1, 2.6.1.9). Catalysed by aspartate aminotransferase: L2Y54_15600; histidinol-phosphate aminotransferase: hisC.
- L-Arogenate => L-Phenylalanine. L-Arogenate <=> L-Phenylalanine + H2O + CO2 (R00691, EC 4.2.1.51). Catalysed by chorismate mutase / prephenate dehydratase: pheA.
- L-Serine => O-Acetyl-L-serine. L-Serine + Acetyl-CoA <=> O-Acetyl-L-serine + CoA (R00586, EC 2.3.1.30). Catalysed by serine O-acetyltransferase: cysE (L2Y54_11090).
- D-Ribose 5-phosphate => 5-Phospho-alpha-D-ribose 1-diphosphate. ATP + D-Ribose 5-phosphate <=> AMP + 5-Phospho-alpha-D-ribose 1-diphosphate (R01049, EC 2.7.6.1). Catalysed by ribose-phosphate pyrophosphokinase: L2Y54_19065.
- Pyruvate => Oxaloacetate. ATP + Pyruvate + HCO3- <=> ADP + Orthophosphate + Oxaloacetate (R00344, EC 6.4.1.1). Catalysed by pyruvate carboxylase: L2Y54_14910.
- 3-Methyl-2-oxobutanoic acid => alpha-Isopropylmalate. alpha-Isopropylmalate + CoA <=> Acetyl-CoA + 3-Methyl-2-oxobutanoic acid + H2O (R01213, EC 2.3.3.13). Catalysed by 2-isopropylmalate synthase: leuA (L2Y54_06015), L2Y54_19580.
- alpha-Isopropylmalate => (2R,3S)-3-Isopropylmalate. (2R,3S)-3-Isopropylmalate <=> alpha-Isopropylmalate (R10170, EC 4.2.1.33). Catalysed by 3-isopropylmalate/(R)-2-methylmalate dehydratase large subunit: leuC; 3-isopropylmalate/(R)-2-methylmalate dehydratase small subunit: leuD.
- (2R,3S)-3-Isopropylmalate => 4-Methyl-2-oxopentanoate. (2R,3S)-3-Isopropylmalate + NAD+ <=> 4-Methyl-2-oxopentanoate + CO2 + NADH + H+ (R10052, EC 1.1.1.85). Catalysed by 3-isopropylmalate dehydrogenase: leuB.
- L-Aspartate <=> Oxaloacetate. L-Aspartate + 2-Oxoglutarate <=> Oxaloacetate + L-Glutamate (R00355, EC 2.6.1.1). Catalysed by aspartate aminotransferase: L2Y54_15600.
- L-Glutamate => L-Glutamine. ATP + L-Glutamate + Ammonia <=> ADP + Orthophosphate + L-Glutamine (R00253, EC 6.3.1.2). Catalysed by glutamine synthetase: glnA (L2Y54_08720), L2Y54_08725, L2Y54_18315.
- L-Glutamine => L-Glutamate. 2 L-Glutamate + NADP+ <=> L-Glutamine + 2-Oxoglutarate + NADPH + H+ (R00114, EC 1.4.1.13). Catalysed by glutamate synthase (NADPH) large chain: gltB (L2Y54_17900); glutamate synthase (NADPH) small chain: L2Y54_17905.
- Glycine <=> L-Serine. 5,10-Methylenetetrahydrofolate + Glycine + H2O <=> Tetrahydrofolate + L-Serine (R00945, EC 2.1.2.1). Catalysed by glycine hydroxymethyltransferase: L2Y54_15800.
- L-Serine => Pyruvate. L-Serine <=> Pyruvate + Ammonia (R00220, EC 4.3.1.19). Catalysed by threonine dehydratase: ilvA.
- (S)-1-Pyrroline-5-carboxylate => L-Proline. L-Proline + NAD+ <=> (S)-1-Pyrroline-5-carboxylate + NADH + H+ (R01248, EC 1.5.1.2). Catalysed by pyrroline-5-carboxylate reductase: proC.
- O-Acetyl-L-serine => S-Sulfo-L-cysteine. O-Acetyl-L-serine + Thiosulfate <=> S-Sulfo-L-cysteine + Acetate (R03132, EC 2.5.1.144). Catalysed by S-sulfo-L-cysteine synthase (O-acetyl-L-serine-dependent): cysM (L2Y54_18610).
- L-Histidinol => L-Histidine. L-Histidinol + 2 NAD+ + H2O <=> L-Histidine + 2 NADH + 2 H+ (R01158, EC 1.1.1.23). Catalysed by histidinol dehydrogenase: hisD.
- L-Leucine <=> 4-Methyl-2-oxopentanoate. L-Leucine + 2-Oxoglutarate <=> 4-Methyl-2-oxopentanoate + L-Glutamate (R01090, EC 2.6.1.42). Catalysed by branched-chain amino acid aminotransferase: L2Y54_04985.

[Modules complete in this genome]
- Valine/isoleucine biosynthesis, pyruvate => valine / 2-oxobutanoate => isoleucine (M00019)
- Shikimate pathway, phosphoenolpyruvate + erythrose-4P => chorismate (M00022)
- Tryptophan biosynthesis, chorismate => tryptophan (M00023)
- Histidine biosynthesis, PRPP => histidine (M00026)
- Ornithine biosynthesis, glutamate => ornithine (M00028)
- Citrate cycle, first carbon oxidation, oxaloacetate => 2-oxoglutarate (M00010)
- Glycolysis, core module involving three-carbon compounds (M00002)
- PRPP biosynthesis, ribose-5P => PRPP (M00005)
- Pentose phosphate pathway, non-oxidative phase, fructose-6P => ribose-5P (M00007)
- Proline biosynthesis, glutamate => proline (M00015)
- Lysine biosynthesis, succinyl-DAP pathway, aspartate => lysine (M00016)
- Threonine biosynthesis, aspartate => homoserine => threonine (M00018)
- Isoleucine biosynthesis, threonine => 2-oxobutanoate => isoleucine (M00570)
- Leucine biosynthesis, 2-oxoisovalerate => 2-oxoisocaproate (M00432)
- Arginine biosynthesis, ornithine => arginine (M00844)
